Citrate cycle (TCA cycle) in Fusobacterium periodonticum
Subsystem of 860.14 (emmamglass/ProbioticsAndWomensHealth), a genome-scale metabolic model of Fusobacterium periodonticum. It holds 3 reactions and 5 genes.
The model file names no subsystems; reactions are grouped by the subsystem or pathway that their identifiers have in BiGG, VMH, KEGG or MetaCyc, so a group may be only a fragment of its pathway.
The model names genes by KEGG entries, such as acou:A5CBH24_22560. These are probably homologs, not this organism's own genes.

reaction | equation | compartment | EC | gene rule | PMID
rxn28116_c: Pyruvic Carboxylase | ATP + Pyruvate + H2CO3 -> Oxaloacetate + ADP + Phosphate + H+ | cytosol | 6.4.1.1 | acou:A5CBH24_22560 | -
rxn33856_c: Fumarate Hydratase | L-Malate <-> H2O + Fumarate | cytosol | 4.2.1.2 | ccv:CCV52592_0433 | -
rxn30643_c: Complex_II | Succinate + Q <-> QH2 + Fumarate | cytosol | 1.3.5.1 | fva:FV113G1_03730 or fmo:C4N19_08500 or fpd:CTM68_05195 | -